One subsystem of Megasphaera_sp__UPII_135-E_SEED_model (LuisSoares/MMinte), a genome-scale metabolic model of Megasphaera sp. UPII 135-E: 33 reactions and 9 genes.
The model file names no subsystems; reactions are grouped by the subsystem or pathway that their identifiers have in BiGG, VMH, KEGG or MetaCyc, so a group may be only a fragment of its pathway.

1. (3R)-3-Hydroxybutanoyl-[acyl-carrier-protein] hydro-lyase, EC 2.3.1.85, 2.3.1.86, 4.2.1.58
   (R)-3-Hydroxyoctanoyl-[acyl-carrier protein] <-> H2O + (2E)-Octenoyl-[acp]  (cytosol_0)
   Genes: RefSeq.1000569.4.NZ_AFUG01000021.CDS.55901.57082.rev

2. Octanoyl acyl carrier protein malonyl CoA C acyltransferasedecarboxylating oxoacyl and enoyl reducing, EC 1.3.1.9, 2.3.1.86
   NADH + H+ + (2E)-Octenoyl-[acp] -> NAD + Octanoyl-ACP  (cytosol_0)
   Genes: RefSeq.1000569.4.NZ_AFUG01000021.CDS.55901.57082.rev

3. Octanoyl acyl carrier protein malonyl acyl carrier protein C acyltransferase decarboxylating, EC 2.3.1.179, 2.3.1.180, 2.3.1.41
   Octanoyl-ACP + Malonyl-acyl-carrierprotein- -> CO2 + 3-oxodecanoyl-acp + ACP  (cytosol_0)
   Genes: (fig|1000569.4.peg.1082 and fig|1000569.4.peg.1077) or RefSeq.1000569.4.NZ_AFUG01000021.CDS.55901.57082.rev

4. (3R)-3-Hydroxydecanoyl-[acyl-carrier-protein]:NADP+ oxidoreductase, EC 1.1.1.100, 2.3.1.85, 2.3.1.86
   NADP + (R)-3-Hydroxydecanoyl-[acyl-carrier protein] <-> NADPH + H+ + 3-oxodecanoyl-acp  (cytosol_0)
   Genes: (fig|1000569.4.peg.939 or fig|1000569.4.peg.1080) or RefSeq.1000569.4.NZ_AFUG01000035.CDS.104612.105355.rev or RefSeq.1000569.4.NZ_AFUG01000021.CDS.55901.57082.rev

5. Acyl carrier protein acetyltransferase
   CoA + H+ + hexadecanoyl-acp <-> Palmitoyl-CoA + ACP  (cytosol_0)
   Genes: fig|1000569.4.peg.1081

6. Malonyl CoA acyl carrier protein S malonyltransferase, EC 2.3.1.39, 2.3.1.85, 2.3.1.86
   H+ + Malonyl-CoA + ACP <-> CoA + Malonyl-acyl-carrierprotein-  (cytosol_0)
   Genes: fig|1000569.4.peg.1081 or RefSeq.1000569.4.NZ_AFUG01000021.CDS.55901.57082.rev

7. butyryl acyl carrier protein malonyl acyl carrier protein C acyltransferase decarboxylating, EC 2.3.1.179, 2.3.1.180, 2.3.1.41
   Butyryl-ACP + Malonyl-acyl-carrierprotein- -> CO2 + 3-Oxohexanoyl-[acp] + ACP  (cytosol_0)
   Genes: (fig|1000569.4.peg.1082 and fig|1000569.4.peg.1077) or RefSeq.1000569.4.NZ_AFUG01000021.CDS.55901.57082.rev

8. (3R)-3-Hydroxyhexanoyl-[acyl-carrier-protein]:NADP+ oxidoreductase, EC 1.1.1.100, 2.3.1.85, 2.3.1.86
   NADP + D-3-Hydroxyhexanoyl-[acp] <-> NADPH + 3-Oxohexanoyl-[acp]  (cytosol_0)
   Genes: (fig|1000569.4.peg.939 or fig|1000569.4.peg.1080) or RefSeq.1000569.4.NZ_AFUG01000035.CDS.104612.105355.rev or RefSeq.1000569.4.NZ_AFUG01000021.CDS.55901.57082.rev

9. acetyl-CoA:[acyl-carrier-protein] S-acetyltransferase, EC 2.3.1.179, 2.3.1.180, 2.3.1.38
   Acetyl-CoA + ACP <-> CoA + Acetyl-ACP  (cytosol_0)
   Genes: (fig|1000569.4.peg.1082 and fig|1000569.4.peg.1077) or RefSeq.1000569.4.NZ_AFUG01000021.CDS.55901.57082.rev

10. Acyl acyl carrier protein malonyl acyl carrier protein C acyltransferase decarboxylating, EC 2.3.1.179, 2.3.1.180, 2.3.1.41
   Malonyl-acyl-carrierprotein- + Acetyl-ACP -> CO2 + Acetoacetyl-ACP + ACP  (cytosol_0)
   Genes: (fig|1000569.4.peg.1082 and fig|1000569.4.peg.1077) or RefSeq.1000569.4.NZ_AFUG01000021.CDS.55901.57082.rev

11. (3R)-3-Hydroxybutanoyl-[acyl-carrier protein]:NADP+ oxidoreductase, EC 1.1.1.100, 2.3.1.85, 2.3.1.86
   NADP + (R)-3-Hydroxybutanoyl-[acyl-carrier protein] <-> NADPH + Acetoacetyl-ACP  (cytosol_0)
   Genes: (fig|1000569.4.peg.939 or fig|1000569.4.peg.1080) or RefSeq.1000569.4.NZ_AFUG01000035.CDS.104612.105355.rev or RefSeq.1000569.4.NZ_AFUG01000021.CDS.55901.57082.rev

12. hexanoyl acyl carrier protein malonyl acyl carrier protein C acyltransferase decarboxylating, EC 2.3.1.179, 2.3.1.180, 2.3.1.41
   H+ + Hexanoyl-ACP + Malonyl-acyl-carrierprotein- -> CO2 + 3-oxooctanoyl-acp + ACP  (cytosol_0)
   Genes: (fig|1000569.4.peg.1082 and fig|1000569.4.peg.1077) or RefSeq.1000569.4.NZ_AFUG01000021.CDS.55901.57082.rev

13. (3R)-3-Hydroxyoctanoyl-[acyl-carrier-protein]:NADP+ oxidoreductase, EC 1.1.1.100, 2.3.1.85, 2.3.1.86
   NADP + (R)-3-Hydroxyoctanoyl-[acyl-carrier protein] <-> NADPH + H+ + 3-oxooctanoyl-acp  (cytosol_0)
   Genes: (fig|1000569.4.peg.939 or fig|1000569.4.peg.1080) or RefSeq.1000569.4.NZ_AFUG01000035.CDS.104612.105355.rev or RefSeq.1000569.4.NZ_AFUG01000021.CDS.55901.57082.rev

14. Decanoyl acyl carrier protein malonyl acyl carrier protein C acyltransferase decarboxylating, EC 2.3.1.179, 2.3.1.180, 2.3.1.41
   Decanoyl-ACP + Malonyl-acyl-carrierprotein- -> CO2 + 3-oxododecanoyl-acp + ACP  (cytosol_0)
   Genes: (fig|1000569.4.peg.1082 and fig|1000569.4.peg.1077) or RefSeq.1000569.4.NZ_AFUG01000021.CDS.55901.57082.rev

15. (3R)-3-Hydroxydodecanoyl-[acyl-carrier-protein]:NADP+ oxidoreductase, EC 1.1.1.100, 2.3.1.85, 2.3.1.86
   NADP + D-3-Hydroxydodecanoyl-[acp] <-> NADPH + 3-oxododecanoyl-acp  (cytosol_0)
   Genes: (fig|1000569.4.peg.939 or fig|1000569.4.peg.1080) or RefSeq.1000569.4.NZ_AFUG01000035.CDS.104612.105355.rev or RefSeq.1000569.4.NZ_AFUG01000021.CDS.55901.57082.rev

16. dodecanoyl acyl carrier protein malonyl acyl carrier protein C acyltransferase decarboxylating, EC 2.3.1.179, 2.3.1.180, 2.3.1.41
   Dodecanoyl-ACP + Malonyl-acyl-carrierprotein- -> CO2 + 3-oxotetradecanoyl-acp + ACP  (cytosol_0)
   Genes: (fig|1000569.4.peg.1082 and fig|1000569.4.peg.1077) or RefSeq.1000569.4.NZ_AFUG01000021.CDS.55901.57082.rev

17. 3R 3 Hydroxytetradecanoyl acyl carrier protein NADP oxidoreductase, EC 1.1.1.100, 2.3.1.85, 2.3.1.86
   NADP + HMA <-> NADPH + 3-oxotetradecanoyl-acp  (cytosol_0)
   Genes: (fig|1000569.4.peg.939 or fig|1000569.4.peg.1080) or RefSeq.1000569.4.NZ_AFUG01000035.CDS.104612.105355.rev or RefSeq.1000569.4.NZ_AFUG01000021.CDS.55901.57082.rev

18. Tetradecanoyl acyl carrier protein malonyl acyl carrier protein C acyltransferase decarboxylating, EC 2.3.1.179, 2.3.1.180, 2.3.1.41
   Myristoyl-ACP + Malonyl-acyl-carrierprotein- -> CO2 + 3-oxohexadecanoyl-acp + ACP  (cytosol_0)
   Genes: (fig|1000569.4.peg.1082 and fig|1000569.4.peg.1077) or RefSeq.1000569.4.NZ_AFUG01000021.CDS.55901.57082.rev

19. (3R)-3-Hydroxypalmitoyl-[acyl-carrier-protein]:NADP+ oxidoreductase, EC 1.1.1.100, 2.3.1.85, 2.3.1.86
   NADP + R-3-hydroxypalmitoyl-acyl-carrierprotein- <-> NADPH + 3-oxohexadecanoyl-acp  (cytosol_0)
   Genes: (fig|1000569.4.peg.939 or fig|1000569.4.peg.1080) or RefSeq.1000569.4.NZ_AFUG01000035.CDS.104612.105355.rev or RefSeq.1000569.4.NZ_AFUG01000021.CDS.55901.57082.rev

20. 3oxoacyl-acp reductase (c18:0), EC 1.1.1.100
   NADPH + H+ + 3-Oxostearoyl-[acp] <-> NADP + 3-Hydroxystearoyl-[acp]  (cytosol_0)
   Genes: RefSeq.1000569.4.NZ_AFUG01000035.CDS.104612.105355.rev

21. (3R)-3-Hydroxypalmitoyl-[acyl-carrier-protein] hydro-lyase, EC 2.3.1.85, 2.3.1.86, 4.2.1.59
   HMA <-> H2O + (2E)-Tetradecenoyl-[acp]  (cytosol_0)
   Genes: RefSeq.1000569.4.NZ_AFUG01000021.CDS.55901.57082.rev

22. Tetradecanoyl acyl carrier protein malonyl CoA C acyltransferasedecarboxylating oxoacyl and enoyl reducing, EC 1.3.1.9, 2.3.1.86
   NADH + 2 H+ + (2E)-Tetradecenoyl-[acp] -> NAD + Myristoyl-ACP  (cytosol_0)
   Genes: RefSeq.1000569.4.NZ_AFUG01000021.CDS.55901.57082.rev

23. Butyryl acyl carrier protein malonyl CoA C acyltransferasedecarboxylating oxoacyl and enoyl reducing, EC 1.3.1.9, 2.3.1.86
   NADH + 2 H+ + But-2-enoyl-[acyl-carrier protein] -> NAD + Butyryl-ACP  (cytosol_0)
   Genes: RefSeq.1000569.4.NZ_AFUG01000021.CDS.55901.57082.rev

24. (3R)-3-Hydroxybutanoyl-[acyl-carrier-protein] hydro-lyase, EC 2.3.1.85, 2.3.1.86, 4.2.1.58
   D-3-Hydroxyhexanoyl-[acp] <-> H2O + (2E)-Hexenoyl-[acp]  (cytosol_0)
   Genes: RefSeq.1000569.4.NZ_AFUG01000021.CDS.55901.57082.rev

25. Hexanoyl acyl carrier protein malonyl CoA C acyltransferasedecarboxylating oxoacyl and enoyl reducing, EC 1.3.1.9, 2.3.1.86
   NADH + H+ + (2E)-Hexenoyl-[acp] -> NAD + Hexanoyl-ACP  (cytosol_0)
   Genes: RefSeq.1000569.4.NZ_AFUG01000021.CDS.55901.57082.rev

26. Palmitate:CoA ligase (AMP-forming), EC 6.2.1.3
   ATP + CoA + Palmitate -> PPi + AMP + H+ + Palmitoyl-CoA  (cytosol_0)
   Genes: fig|1000569.4.peg.848

27. (3R)-3-Hydroxybutanoyl-[acyl-carrier-protein] hydro-lyase, EC 2.3.1.85, 2.3.1.86, 4.2.1.58
   D-3-Hydroxydodecanoyl-[acp] <-> H2O + (2E)-Dodecenoyl-[acp]  (cytosol_0)
   Genes: RefSeq.1000569.4.NZ_AFUG01000021.CDS.55901.57082.rev

28. Dodecanoyl acyl carrier protein malonyl CoA C acyltransferasedecarboxylating oxoacyl and enoyl reducing, EC 1.3.1.9, 2.3.1.86
   NADH + 2 H+ + (2E)-Dodecenoyl-[acp] -> NAD + Dodecanoyl-ACP  (cytosol_0)
   Genes: RefSeq.1000569.4.NZ_AFUG01000021.CDS.55901.57082.rev

29. Acetyl-CoA:carbon-dioxide ligase (ADP-forming), EC 6.4.1.2
   ATP + Acetyl-CoA + H2CO3 <-> ADP + Phosphate + H+ + Malonyl-CoA  (cytosol_0)
   Genes: fig|1000569.4.peg.554

30. (3R)-3-Hydroxypalmitoyl-[acyl-carrier-protein] hydro-lyase, EC 2.3.1.85, 2.3.1.86, 4.2.1.61
   R-3-hydroxypalmitoyl-acyl-carrierprotein- <-> H2O + (2E)-Hexadecenoyl-[acp]  (cytosol_0)
   Genes: RefSeq.1000569.4.NZ_AFUG01000021.CDS.55901.57082.rev

31. Hexadecanoyl acyl carrier protein malonyl CoA C acyltransferasedecarboxylating oxoacyl and enoyl reducing, EC 1.3.1.9, 2.3.1.86
   NADH + H+ + (2E)-Hexadecenoyl-[acp] -> NAD + hexadecanoyl-acp  (cytosol_0)
   Genes: RefSeq.1000569.4.NZ_AFUG01000021.CDS.55901.57082.rev

32. (3R)-3-Hydroxybutanoyl-[acyl-carrier-protein] hydro-lyase, EC 2.3.1.85, 2.3.1.86, 4.2.1.58
   (R)-3-Hydroxydecanoyl-[acyl-carrier protein] <-> H2O + H+ + (2E)-Decenoyl-[acp]  (cytosol_0)
   Genes: RefSeq.1000569.4.NZ_AFUG01000021.CDS.55901.57082.rev

33. Decanoyl acyl carrier protein malonyl CoA C acyltransferasedecarboxylating oxoacyl and enoyl reducing, EC 1.3.1.9, 2.3.1.86
   NADH + 2 H+ + (2E)-Decenoyl-[acp] -> NAD + Decanoyl-ACP  (cytosol_0)
   Genes: RefSeq.1000569.4.NZ_AFUG01000021.CDS.55901.57082.rev

Subsystem: Fatty acid biosynthesis